Metabolic pathways - Pseudomonas sp. HS6 (part 6 of 9)
KEGG pathway pshs01100
Organism: Pseudomonas sp. HS6 (Prokaryotes > Bacteria > other Gammaproteobacteria > Pseudomonas)
The steps and any description are KEGG's general ones. This genome's genes are matched to them by orthology.

[Acylglycerol degradation (module M00098, partly present)]
3) 1-Acylglycerol <=> Glycerol. Reaction R01351. No gene is listed for this step.

[Galactose degradation, Leloir pathway, galactose => alpha-D-glucose-1P (module M00632, partly present)]
1) D-Galactose <=> alpha-D-Galactose (R10619, EC 5.1.3.3). Catalysed by aldose 1-epimerase: JJN09_09740.
2) alpha-D-Galactose <=> alpha-D-Galactose 1-phosphate. Reaction R01092. No gene is listed for this step.
3) alpha-D-Galactose 1-phosphate + UDP-glucose <=> UDP-alpha-D-galactose + D-Glucose 1-phosphate. Reaction R00955. No gene is listed for this step.
4) UDP-alpha-D-galactose <=> UDP-glucose. UDP-glucose <=> UDP-alpha-D-galactose (R00291, EC 5.1.3.2). Catalysed by UDP-glucose 4-epimerase: galE (JJN09_10595), JJN09_17705, JJN09_22920.

[Glycogen degradation, glycogen => glucose-6P (module M00855, partly present)]
1) Starch <=> D-Glucose 1-phosphate. Starch + Orthophosphate <=> Amylose + D-Glucose 1-phosphate (R02111, EC 2.4.1.1). Catalysed by glycogen phosphorylase: JJN09_25165; 4-alpha-glucanotransferase: malQ (JJN09_06520).
2) D-Glucose 1-phosphate <=> D-Glucose 6-phosphate (R08639, EC 5.4.2.2). Catalysed by phosphoglucomutase: JJN09_05910; phosphomannomutase / phosphoglucomutase: JJN09_19285.

[GDP-DDmanHep biosynthesis, sedoheptulose-7P => GDP-DDmanHep (module M01028, partly present)]
1) Sedoheptulose 7-phosphate <=> D-glycero-alpha-D-manno-Heptose 7-phosphate (R09769, EC 5.3.1.28). Catalysed by D-sedoheptulose 7-phosphate isomerase: JJN09_28490.
2) D-glycero-alpha-D-manno-Heptose 7-phosphate <=> D-glycero-alpha-D-manno-Heptose 1,7-bisphosphate. Reaction R09770. No gene is listed for this step.
3) D-glycero-alpha-D-manno-Heptose 1,7-bisphosphate <=> D-glycero-alpha-D-manno-Heptose 1-phosphate. D-glycero-alpha-D-manno-Heptose 1,7-bisphosphate + H2O <=> D-glycero-alpha-D-manno-Heptose 1-phosphate + Orthophosphate (R09771, EC 3.1.3.83). Catalysed by D-glycero-D-manno-heptose 1,7-bisphosphate phosphatase: gmhB.
4) D-glycero-alpha-D-manno-Heptose 1-phosphate <=> GDP-D-glycero-alpha-D-manno-heptose. Reaction R09772. No gene is listed for this step.

[Further reactions]
- (25R)-3alpha,7alpha,12alpha-Trihydroxy-5beta-cholestan-26-oyl-CoA <=> (25S)-3alpha,7alpha,12alpha-Trihydroxy-5beta-cholestan-26-oyl-CoA (R08734, EC 5.1.99.4). Catalysed by alpha-methylacyl-CoA racemase: JJN09_16735.
- (25R)-3alpha,7alpha-Dihydroxy-5beta-cholestanoyl-CoA <=> (25S)-3alpha,7alpha-Dihydroxy-5beta-cholestanoyl-CoA (R08739, EC 5.1.99.4). Catalysed by alpha-methylacyl-CoA racemase: JJN09_16735.
- 3-Oxopropanoate <=> 3-Hydroxypropanoate. 3-Hydroxypropanoate + NADP+ <=> 3-Oxopropanoate + NADPH + H+ (R09289, EC 1.1.1.-). Catalysed by 3-hydroxy acid dehydrogenase / malonic semialdehyde reductase: JJN09_15675.
- 3-Hydroxypropionyl-CoA <=> Propenoyl-CoA. 3-Hydroxypropionyl-CoA <=> Propenoyl-CoA + H2O (R03045, EC 4.2.1.17). Catalysed by enoyl-CoA hydratase: JJN09_05080; 3-hydroxyacyl-CoA dehydrogenase / enoyl-CoA hydratase / 3-hydroxybutyryl-CoA epimerase: JJN09_28895; 3-hydroxyacyl-CoA dehydrogenase / enoyl-CoA hydratase / 3-hydroxybutyryl-CoA epimerase / enoyl-CoA isomerase: fadB.
- Propenoyl-CoA <=> Propanoyl-CoA. Propanoyl-CoA + NADP+ <=> Propenoyl-CoA + NADPH + H+ (R00919, EC 1.3.1.-). Catalysed by acrylyl-CoA reductase (NADPH): JJN09_04755.
- (S)-Methylmalonyl-CoA <=> (R)-Methylmalonyl-CoA. (R)-Methylmalonyl-CoA <=> (S)-Methylmalonyl-CoA (R02765, EC 5.1.99.1). Catalysed by methylmalonyl-CoA/ethylmalonyl-CoA epimerase: JJN09_12370.
- 3-Oxo-OPC8-CoA <=> OPC6-CoA. OPC6-CoA + Acetyl-CoA <=> CoA + 3-Oxo-OPC8-CoA (R07891, EC 2.3.1.16). Catalysed by acetyl-CoA acyltransferase: JJN09_05400, JJN09_05570, fadA, JJN09_17505.
- 3-Oxo-OPC6-CoA <=> OPC4-CoA. OPC4-CoA + Acetyl-CoA <=> CoA + 3-Oxo-OPC6-CoA (R07895, EC 2.3.1.16). Catalysed by acetyl-CoA acyltransferase: JJN09_05400, JJN09_05570, fadA, JJN09_17505.
- 3-Oxo-OPC4-CoA <=> (+)-7-Isojasmonic acid CoA. (+)-7-Isojasmonic acid CoA + Acetyl-CoA <=> CoA + 3-Oxo-OPC4-CoA (R07899, EC 2.3.1.16). Catalysed by acetyl-CoA acyltransferase: JJN09_05400, JJN09_05570, fadA, JJN09_17505.
- (R)-3-Hydroxybutanoyl-CoA <=> Crotonoyl-CoA. (R)-3-Hydroxybutanoyl-CoA <=> Crotonoyl-CoA + H2O (R03027, EC 4.2.1.55). Catalysed by 3-hydroxybutyryl-CoA dehydratase: JJN09_14435.
- (2S)-Ethylmalonyl-CoA <=> (2R)-Ethylmalonyl-CoA (R09979, EC 5.1.99.1). Catalysed by methylmalonyl-CoA/ethylmalonyl-CoA epimerase: JJN09_12370.
- 2-Oxoglutarate <=> L-Glutamate. L-Glutamate + NADP+ + H2O <=> 2-Oxoglutarate + Ammonia + NADPH + H+ (R00248, EC 1.4.1.13, 1.4.1.4). Catalysed by glutamate dehydrogenase (NADP+): gdhA (JJN09_22070); glutamate synthase (NADPH) large chain: gltB (JJN09_16415); glutamate synthase (NADPH) small chain: JJN09_16410.
- D-Erythrose 4-phosphate + Glycerone phosphate <=> Sedoheptulose 1,7-bisphosphate. Sedoheptulose 1,7-bisphosphate <=> Glycerone phosphate + D-Erythrose 4-phosphate (R01829, EC 4.1.2.13). Catalysed by fructose-bisphosphate aldolase, class II: fba.
- trans-Anhydromevalonate 5-phosphate <=> Isopentenyl phosphate. trans-Anhydromevalonate 5-phosphate <=> Isopentenyl phosphate + CO2 (R12895, EC 4.1.1.126). Catalysed by flavin prenyltransferase: JJN09_08355, ubiX.
- Phosphoenolpyruvate <=> Pyruvate. ATP + Pyruvate <=> ADP + Phosphoenolpyruvate (R00200, EC 2.7.1.40). Catalysed by pyruvate kinase: pyk (JJN09_13955), pyk (JJN09_24660).
- 1,4-Dihydroxy-2-naphthoyl-CoA <=> 1,4-Dihydroxy-2-naphthoate. 1,4-Dihydroxy-2-naphthoyl-CoA + H2O <=> 1,4-Dihydroxy-2-naphthoate + CoA (R07262, EC 3.1.2.28). Catalysed by 1,4-dihydroxy-2-naphthoyl-CoA hydrolase: JJN09_16895.
- Delta1-Piperideine-2-carboxylate <=> L-Pipecolate. L-Pipecolate + NADP+ <=> Delta1-Piperideine-2-carboxylate + NADPH + H+ (R02203, EC 1.5.1.21). Catalysed by delta1-piperideine-2-carboxylate reductase: JJN09_06420.
- L-Pipecolate <=> (S)-2,3,4,5-Tetrahydropyridine-2-carboxylate. (S)-2,3,4,5-Tetrahydropyridine-2-carboxylate <=> L-Pipecolate (R08414). Catalysed by L-pipecolate oxidase: JJN09_15705.
- L-2-Aminoadipate 6-semialdehyde <=> L-2-Aminoadipate (R13037). Catalysed by L-aminoadipate-semialdehyde dehydrogenase: JJN09_15710.
- 2-Oxoadipate <=> (R)-2-Hydroxyglutarate. 2-Oxoadipate + Oxygen <=> (R)-2-Hydroxyglutarate + CO2 (R13011, EC 1.13.11.93). Catalysed by 2-oxoadipate dioxygenase/decarboxylase: JJN09_24240.
- (R)-2-Hydroxyglutarate <=> 2-Oxoglutarate (R13036, EC 1.1.-.-). Catalysed by (R)-2-hydroxyglutarate dehydrogenase: JJN09_07620.
- 2-Phosphoglycolate <=> Glycolate. 2-Phosphoglycolate + H2O <=> Glycolate + Orthophosphate (R01334, EC 3.1.3.18). Catalysed by phosphoglycolate phosphatase: JJN09_17130, JJN09_20200, JJN09_26395.
- Glycolate + Oxygen <=> Glyoxylate + Hydrogen peroxide (R00475, EC 1.1.3.15). Catalysed by glycolate dehydrogenase FAD-linked subunit: glcD (JJN09_11960); glycolate dehydrogenase FAD-binding subunit: glcE (JJN09_11955); glycolate dehydrogenase iron-sulfur subunit: glcF (JJN09_11950).
- Hydroxypyruvate <=> D-Glycerate. D-Glycerate + NADP+ <=> Hydroxypyruvate + NADPH + H+ (R01392, EC 1.1.1.79, 1.1.1.81). Catalysed by glyoxylate/hydroxypyruvate/2-ketogluconate reductase: JJN09_02660.
- Uridine <=> alpha-D-Ribose 1-phosphate. Uridine + Orthophosphate <=> Uracil + alpha-D-Ribose 1-phosphate (R01876, EC 2.4.2.2). Catalysed by purine/pyrimidine-nucleoside phosphorylase: JJN09_18185.
- D-Ribulose 1-phosphate <=> Glycerone phosphate. D-Ribulose 1-phosphate <=> Glycerone phosphate + Glycolaldehyde (R12696, EC 4.1.2.17). Catalysed by L-fuculose-phosphate aldolase: JJN09_00780.
- Demethylmenaquinol <=> Menaquinol. Demethylmenaquinol + S-Adenosyl-L-methionine <=> Menaquinol + S-Adenosyl-L-homocysteine (R09736, EC 2.1.1.163). Catalysed by demethylmenaquinone methyltransferase / 2-methoxy-6-polyprenyl-1,4-benzoquinol methylase: ubiE.
- D-Xylulose <=> D-Xylulose 5-phosphate. ATP + D-Xylulose <=> ADP + D-Xylulose 5-phosphate (R01639, EC 2.7.1.17). Catalysed by xylulokinase: xylB (JJN09_06095).
- 5-Carboxy-2-pentenoyl-CoA <=> (3S)-3-Hydroxyadipyl-CoA. 5-Carboxy-2-pentenoyl-CoA + H2O <=> (3S)-3-Hydroxyadipyl-CoA (R06942, EC 4.2.1.17). Catalysed by enoyl-CoA hydratase: JJN09_05080; 3-hydroxyacyl-CoA dehydrogenase / enoyl-CoA hydratase / 3-hydroxybutyryl-CoA epimerase: JJN09_28895; 3-hydroxyacyl-CoA dehydrogenase / enoyl-CoA hydratase / 3-hydroxybutyryl-CoA epimerase / enoyl-CoA isomerase: fadB.
- (3S)-3-Hydroxyadipyl-CoA <=> 3-Oxoadipyl-CoA. (3S)-3-Hydroxyadipyl-CoA + NAD+ <=> 3-Oxoadipyl-CoA + NADH + H+ (R06941, EC 1.1.1.35). Catalysed by 3-hydroxyacyl-CoA dehydrogenase / enoyl-CoA hydratase / 3-hydroxybutyryl-CoA epimerase: JJN09_28895; 3-hydroxyacyl-CoA dehydrogenase / enoyl-CoA hydratase / 3-hydroxybutyryl-CoA epimerase / enoyl-CoA isomerase: fadB.
- 3-Oxoadipyl-CoA <=> Succinyl-CoA. Succinyl-CoA + Acetyl-CoA <=> CoA + 3-Oxoadipyl-CoA (R00829, EC 2.3.1.16). Catalysed by acetyl-CoA acyltransferase: JJN09_05400, JJN09_05570, fadA, JJN09_17505.
- Coproporphyrin III <=> Fe-coproporphyrin III. Fe-coproporphyrin III + 2 H+ <=> Coproporphyrin III + Fe2+ (R11329, EC 4.99.1.9). Catalysed by protoporphyrin/coproporphyrin ferrochelatase: hemH.
- L-Galactose <=> L-Galactono-1,4-lactone. L-Galactose + NAD+ <=> L-Galactono-1,4-lactone + NADH + H+ (R07675, EC 1.1.1.122). Catalysed by D-threo-aldose 1-dehydrogenase: JJN09_08665.
- Oxaloacetate <=> L-Aspartate. L-Aspartate + 2-Oxoglutarate <=> Oxaloacetate + L-Glutamate (R00355, EC 2.6.1.1). Catalysed by aspartate aminotransferase: JJN09_29175.
- Pyruvate <=> L-Alanine. L-Alanine + 2-Oxoglutarate <=> Pyruvate + L-Glutamate (R00258, EC 2.6.1.2). Catalysed by alanine-synthesizing transaminase: JJN09_18030.
- N-Acetyl-L-citrulline <=> L-Citrulline. N-Acetyl-L-citrulline + H2O <=> Acetate + L-Citrulline (R09107, EC 3.5.1.16). Catalysed by acetylornithine deacetylase: argE.
- Anthraniloyl-CoA <=> 2-Methylquinolin-4-ol. Anthraniloyl-CoA + 2 Malonyl-CoA <=> 2-Methylquinolin-4-ol + 3 CO2 + 3 CoA (R12049, EC 2.3.1.-). Catalysed by acyl carrier protein: JJN09_16290, JJN09_16295, acpP (JJN09_17170).
- Indoleglycerol phosphate <=> Indole. Indoleglycerol phosphate <=> Indole + D-Glyceraldehyde 3-phosphate (R02340, EC 4.2.1.20). Catalysed by tryptophan synthase alpha chain: JJN09_26455; tryptophan synthase beta chain: trpB.
- Acetyl phosphate <=> Acetyl-CoA. Acetyl-CoA + Orthophosphate <=> CoA + Acetyl phosphate (R00230, EC 2.3.1.8). Catalysed by phosphate acetyltransferase: pta (JJN09_02940).
- Acetate <=> Acetyl-CoA. ATP + Acetate + CoA <=> AMP + Diphosphate + Acetyl-CoA (R00235, EC 6.2.1.1). Catalysed by acetyl-CoA synthetase: JJN09_05060, acs (JJN09_14785), acs (JJN09_21750).
- 5,10-Methylenetetrahydrofolate <=> 5-Methyltetrahydrofolate. 5-Methyltetrahydrofolate + NAD+ <=> 5,10-Methylenetetrahydrofolate + NADH + H+ (R07168, EC 1.5.1.54). Catalysed by methylenetetrahydrofolate reductase (NADH): metF (JJN09_21005).
- L-4-Hydroxyphenylglycine + L-Arginine + L-Serine <=> Nocardicin G. 5 ATP + 3 L-4-Hydroxyphenylglycine + L-Arginine + L-Serine + H2O <=> 5 AMP + 5 Diphosphate + Nocardicin G + L-4-Hydroxyphenylglycyl-L-arginine (R10880). Catalysed by MbtH protein: JJN09_12205, JJN09_18305.
- 2-Dehydro-3-deoxy-D-gluconate <=> 2-Dehydro-3-deoxy-6-phospho-D-gluconate. ATP + 2-Dehydro-3-deoxy-D-gluconate <=> ADP + 2-Dehydro-3-deoxy-6-phospho-D-gluconate (R01541, EC 2.7.1.45). Catalysed by 2-dehydro-3-deoxygluconokinase: JJN09_04360.
- D-Glyceraldehyde 3-phosphate <=> 3-Phospho-D-glycerate. D-Glyceraldehyde 3-phosphate + NADP+ + H2O <=> 3-Phospho-D-glycerate + NADPH + H+ (R01058, EC 1.2.1.9). Catalysed by glyceraldehyde-3-phosphate dehydrogenase (NADP+): JJN09_06840.
- 5-Aminopentanal <=> 5-Aminopentanoate. 5-Aminopentanal + NAD+ + H2O <=> 5-Aminopentanoate + NADH + H+ (R12215, EC 1.2.1.19). Catalysed by aminobutyraldehyde dehydrogenase: JJN09_02105, JJN09_02130.
- Thiamin monophosphate <=> Thiamine. Thiamin monophosphate + H2O <=> Thiamine + Orthophosphate (R02135, EC 3.1.3.100). Catalysed by ribosome biogenesis GTPase / thiamine phosphate phosphatase: rsgA (JJN09_15915).
- UDP-N-acetyl-alpha-D-glucosamine <=> UDP-2-acetamido-2,6-dideoxy-beta-L-arabino-hexos-4-ulose. UDP-N-acetyl-alpha-D-glucosamine <=> UDP-2-acetamido-2,6-dideoxy-beta-L-arabino-hexos-4-ulose + H2O (R09697, EC 4.2.1.115). Catalysed by UDP-N-acetylglucosamine 4,6-dehydratase: pseB (JJN09_24305).
- 2-trans,6-trans-Farnesal <=> Farnesoic acid. 2-trans,6-trans-Farnesal + NAD+ + H2O <=> Farnesoic acid + NADH + H+ (R08146, EC 1.2.1.3). Catalysed by aldehyde dehydrogenase (NAD+): JJN09_12445.
- L-Threonine <=> 2-Oxobutanoate. L-Threonine <=> 2-Oxobutanoate + Ammonia (R00996, EC 4.3.1.19). Catalysed by threonine dehydratase: ilvA, JJN09_11995; L-serine/L-threonine ammonia-lyase: JJN09_08675.
- L-Cystathionine <=> L-Cysteine. L-Cystathionine + H2O <=> L-Cysteine + Ammonia + 2-Oxobutanoate (R01001, EC 4.4.1.1). Catalysed by cystathionine gamma-lyase: JJN09_26530.
- 7,8-Dihydroneopterin 3'-triphosphate <=> 6-Pyruvoyltetrahydropterin. 7,8-Dihydroneopterin 3'-triphosphate <=> 6-Pyruvoyltetrahydropterin + Triphosphate (R04286, EC 4.2.3.12). Catalysed by 6-pyruvoyltetrahydropterin/6-carboxytetrahydropterin synthase: queD.
- L-Serine <=> O-Acetyl-L-serine. L-Serine + Acetyl-CoA <=> O-Acetyl-L-serine + CoA (R00586, EC 2.3.1.30). Catalysed by serine O-acetyltransferase: cysE (JJN09_13065), JJN09_25705.
- Ammonia <=> L-Glutamine. ATP + L-Glutamate + Ammonia <=> ADP + Orthophosphate + L-Glutamine (R00253, EC 6.3.1.2). Catalysed by glutamine synthetase: JJN09_05260, JJN09_11030, JJN09_11455, JJN09_11540, JJN09_14950, JJN09_18500, JJN09_18510, glnA (JJN09_25185).
- Pseudaminic acid <=> CMP-pseudaminic acid. Pseudaminic acid + CTP <=> CMP-pseudaminic acid + Diphosphate (R09843, EC 2.7.7.81). Catalysed by pseudaminic acid cytidylyltransferase: pseF (JJN09_24320).
- L-Aspartate 4-semialdehyde <=> L-2,4-Diaminobutanoate. L-Glutamate + L-Aspartate 4-semialdehyde <=> 2-Oxoglutarate + L-2,4-Diaminobutanoate (R06977, EC 2.6.1.76). Catalysed by diaminobutyrate-2-oxoglutarate transaminase: JJN09_18300.
- Propanoyl-CoA <=> Propenoyl-CoA. Electron-transferring flavoprotein + Propanoyl-CoA <=> Reduced electron-transferring flavoprotein + Propenoyl-CoA (R04432, EC 1.3.8.1). Catalysed by butyryl-CoA dehydrogenase: JJN09_05075.
- 3-Oxopropanoate <=> Acetyl-CoA. 3-Oxopropanoate + CoA + NAD+ <=> Acetyl-CoA + CO2 + NADH + H+ (R00705, EC 1.2.1.18, 1.2.1.27). Catalysed by malonate-semialdehyde dehydrogenase (acetylating) / methylmalonate-semialdehyde dehydrogenase: JJN09_03855, JJN09_15020.
- 3-Oxopropanoate <=> Acetyl-CoA. 3-Oxopropanoate + CoA + NADP+ <=> Acetyl-CoA + CO2 + NADPH + H+ (R00706, EC 1.2.1.18). Catalysed by malonate-semialdehyde dehydrogenase (acetylating) / methylmalonate-semialdehyde dehydrogenase: JJN09_03855, JJN09_15020.
- 5-Carboxymethyl-2-hydroxymuconate <=> 5-Carboxy-2-oxohept-3-enedioate (R04379, EC 5.3.3.10). Catalysed by 5-carboxymethyl-2-hydroxymuconate isomerase: JJN09_00415.
- Acetoacetate <=> (R)-3-Hydroxybutanoate. (R)-3-Hydroxybutanoate + NAD+ <=> Acetoacetate + NADH + H+ (R01361, EC 1.1.1.30). Catalysed by 3-hydroxybutyrate dehydrogenase: hbdH (JJN09_04390).
- Uracil <=> (Z)-3-Ureidoacrylate peracid. Uracil + Reduced FMN + Oxygen <=> (Z)-3-Ureidoacrylate peracid + FMN (R09936, EC 1.14.99.46). Catalysed by flavin reductase: JJN09_03770.
- 3-Aminopropanal <=> beta-Alanine. 3-Aminopropanal + NAD+ + H2O <=> beta-Alanine + NADH + H+ (R00904, EC 1.2.1.3). Catalysed by aldehyde dehydrogenase (NAD+): JJN09_12445.
- 8-Amino-7-(carboxyamino)nonanoate <=> Dethiobiotin. 8-Amino-7-(carboxyamino)nonanoate + ATP <=> Dethiobiotin + ADP + Orthophosphate (R12934, EC 6.3.3.3). Catalysed by dethiobiotin synthetase: bioD.
- 1D-myo-Inositol 3-phosphate <=> myo-Inositol. 1D-myo-Inositol 3-phosphate + H2O <=> myo-Inositol + Orthophosphate (R01187, EC 3.1.3.25). Catalysed by myo-inositol-1(or 4)-monophosphatase: JJN09_13055.
- L-Tyrosine <=> 3,4-Dihydroxy-L-phenylalanine. L-Tyrosine + Oxygen <=> 3,4-Dihydroxy-L-phenylalanine + H2O (R00731, EC 1.14.18.1). Catalysed by tyrosinase: JJN09_06960, JJN09_08460.
- (S)-Malate <=> Pyruvate + CO2. (S)-Malate + NADP+ <=> Pyruvate + CO2 + NADPH + H+ (R00216, EC 1.1.1.40). Catalysed by malate dehydrogenase (oxaloacetate-decarboxylating)(NADP+): JJN09_16465.
- sn-Glycerol 3-phosphate <=> 1-Acyl-sn-glycerol 3-phosphate. sn-Glycerol 3-phosphate + Acyl-CoA <=> 1-Acyl-sn-glycerol 3-phosphate + CoA (R00851, EC 2.3.1.15). Catalysed by glycerol-3-phosphate O-acyltransferase: plsB (JJN09_01940).
- 1-Acyl-sn-glycerol 3-phosphate <=> Phosphatidate. Phosphatidate + CoA <=> 1-Acyl-sn-glycerol 3-phosphate + Acyl-CoA (R02241, EC 2.3.1.51). Catalysed by 1-acyl-sn-glycerol-3-phosphate acyltransferase: JJN09_25955, JJN09_28910.
- (S)-1-Pyrroline-5-carboxylate <=> L-Proline. L-Proline + NAD+ <=> (S)-1-Pyrroline-5-carboxylate + NADH + H+ (R01248, EC 1.5.1.2). Catalysed by pyrroline-5-carboxylate reductase: JJN09_21195.
- N6-Hydroxy-L-lysine <=> N6-Acetyl-N6-hydroxy-L-lysine. Acetyl-CoA + N6-Hydroxy-L-lysine <=> CoA + N6-Acetyl-N6-hydroxy-L-lysine (R03168, EC 2.3.1.102). Catalysed by acetyl CoA:N6-hydroxylysine acetyl transferase: JJN09_18240.
- 3-(Methylthio)propanoyl-CoA <=> 3-(Methylthio)acryloyl-CoA. 3-(Methylthio)propanoyl-CoA + Acceptor <=> 3-(Methylthio)acryloyl-CoA + Reduced acceptor (R11130, EC 1.3.99.41). Catalysed by 3-(methylsulfanyl)propanoyl-CoA dehydrogenase: JJN09_20455, JJN09_20460, JJN09_20475.
- Prephenate <=> 3-(4-Hydroxyphenyl)pyruvate. Prephenate + NAD+ <=> 3-(4-Hydroxyphenyl)pyruvate + CO2 + NADH + H+ (R01728, EC 1.3.1.12). Catalysed by cyclohexadieny/prephenate dehydrogenase / 3-phosphoshikimate 1-carboxyvinyltransferase: JJN09_17615.
- L-Arogenate <=> L-Phenylalanine. L-Arogenate <=> L-Phenylalanine + H2O + CO2 (R00691, EC 4.2.1.51, 4.2.1.91). Catalysed by cyclohexadienyl dehydratase: JJN09_10210; chorismate mutase / prephenate dehydratase: pheA.
- L-Ornithine <=> Putrescine. L-Ornithine <=> Putrescine + CO2 (R00670, EC 4.1.1.17). Catalysed by ornithine decarboxylase: JJN09_03330.
- D-Arginine <=> 5-Guanidino-2-oxopentanoate. D-Arginine + Acceptor + H2O <=> 5-Guanidino-2-oxopentanoate + Ammonia + Reduced acceptor (R11018, EC 1.4.99.6). Catalysed by D-arginine dehydrogenase: JJN09_02495.
- UDP-glucuronate <=> UDP-D-galacturonate (R01385, EC 5.1.3.6). Catalysed by UDP-glucuronate 4-epimerase: JJN09_24140.
- UDP-N-acetyl-alpha-D-glucosamine <=> UDP-N-acetyl-D-mannosamine (R00420, EC 5.1.3.14). Catalysed by UDP-N-acetylglucosamine 2-epimerase (non-hydrolysing): wecB (JJN09_04310).
- Hexadecanoic acid <=> Palmitoyl-CoA. ATP + Hexadecanoic acid + CoA <=> AMP + Palmitoyl-CoA + Diphosphate (R01280, EC 6.2.1.3). Catalysed by long-chain-fatty-acid---CoA ligase: JJN09_14445, JJN09_14450, JJN09_16890.
- Ubiquinone + NADH + H+ => Ubiquinol + NAD+. Ubiquinone + NADH + H+ + 4 H+ <=> Ubiquinol + NAD+ + 4 H+ (R11945, EC 7.1.1.2). Catalysed by NADH-quinone oxidoreductase subunit E: nuoE (JJN09_09080); NADH-quinone oxidoreductase subunit F: nuoF (JJN09_09085); NADH-quinone oxidoreductase subunit G: nuoG (JJN09_09090); NADH-quinone oxidoreductase subunit H: nuoH (JJN09_09095); NADH-quinone oxidoreductase subunit I: nuoI (JJN09_09100); NADH-quinone oxidoreductase subunit J: nuoJ (JJN09_09105); NADH-quinone oxidoreductase subunit K: nuoK (JJN09_09110); NADH-quinone oxidoreductase subunit L: nuoL (JJN09_09115); NADH-quinone oxidoreductase subunit M: nuoM (JJN09_09120); NADH-quinone oxidoreductase subunit N: nuoN (JJN09_09125); NADH-quinone oxidoreductase subunit C/D: nuoC (JJN09_09075).
- D-Ribose 5-phosphate <=> 5-Phospho-alpha-D-ribose 1-diphosphate. ATP + D-Ribose 5-phosphate <=> AMP + 5-Phospho-alpha-D-ribose 1-diphosphate (R01049, EC 2.7.6.1). Catalysed by ribose-phosphate pyrophosphokinase: JJN09_27940.
- 2-Oxoadipate <=> Glutaryl-CoA. 2-Oxoadipate + CoA + NAD+ <=> Glutaryl-CoA + CO2 + NADH + H+ (R01933, EC 1.2.1.-). Catalysed by dihydrolipoyl dehydrogenase: lpdA; 2-oxoglutarate dehydrogenase E2 component (dihydrolipoamide succinyltransferase): odhB.
- 3-Dehydroshikimate <=> 3,4-Dihydroxybenzoate. 3-Dehydroshikimate <=> 3,4-Dihydroxybenzoate + H2O (R01627, EC 4.2.1.118). Catalysed by 3-dehydroshikimate dehydratase: JJN09_22240.
- Malonyl-[acyl-carrier protein] + Hexadecanoyl-[acp] <=> 3-Oxostearoyl-[acp]. Hexadecanoyl-[acp] + Malonyl-[acyl-carrier protein] <=> 3-Oxostearoyl-[acp] + Acyl-carrier protein + CO2 (R07762, EC 2.3.1.179, 2.3.1.41). Catalysed by 3-oxoacyl-[acyl-carrier-protein] synthase I: JJN09_16360, fabB; 3-oxoacyl-[acyl-carrier-protein] synthase II: JJN09_16375, fabF.
- 3-Oxostearoyl-[acp] <=> (3R)-3-Hydroxyoctadecanoyl-[acyl-carrier protein]. 3-Oxostearoyl-[acp] + NADPH + H+ <=> (3R)-3-Hydroxyoctadecanoyl-[acyl-carrier protein] + NADP+ (R07763, EC 1.1.1.100). Catalysed by 3-oxoacyl-[acyl-carrier protein] reductase: JJN09_13680, JJN09_15175, fabG, JJN09_27365.
- (3R)-3-Hydroxyoctadecanoyl-[acyl-carrier protein] <=> (2E)-Octadecenoyl-[acp]. (3R)-3-Hydroxyoctadecanoyl-[acyl-carrier protein] <=> (2E)-Octadecenoyl-[acp] + H2O (R07764, EC 2.3.1.-, 4.2.1.-). Catalysed by 3-hydroxyacyl-[acyl-carrier-protein] dehydratase: fabZ.
- (2E)-Octadecenoyl-[acp] <=> Octadecanoyl-[acyl-carrier protein]. (2E)-Octadecenoyl-[acp] + NADH + H+ <=> Octadecanoyl-[acyl-carrier protein] + NAD+ (R07765, EC 1.3.1.9). Catalysed by enoyl-[acyl-carrier protein] reductase I: JJN09_11725.
- Retinol <=> Retinal. Retinol + NAD+ <=> Retinal + NADH + H+ (R02124, EC 1.1.1.1). Catalysed by S-(hydroxymethyl)glutathione dehydrogenase / alcohol dehydrogenase: JJN09_01735.
- CoA <=> Acyl-carrier protein. CoA + Apo-[acyl-carrier protein] <=> Adenosine 3',5'-bisphosphate + Acyl-carrier protein (R01625, EC 2.7.8.7). Catalysed by enterobactin synthetase component D / holo-[acyl-carrier protein] synthase: JJN09_16700, JJN09_26745.
- Acyl-carrier protein <=> Pantetheine 4'-phosphate. Acyl-carrier protein + H2O <=> Pantetheine 4'-phosphate + Apo-[acyl-carrier protein] (R01623, EC 3.1.4.14). Catalysed by acyl carrier protein phosphodiesterase: JJN09_00885.
- Pantetheine 4'-phosphate <=> Dephospho-CoA. Dephospho-CoA + H2O <=> Pantetheine 4'-phosphate + AMP (R03036, EC 3.6.1.9). Catalysed by nucleoside triphosphate diphosphatase: mazG (JJN09_16835).
- Acetoacetyl-CoA <=> Acetoacetate. ATP + Acetoacetate + CoA <=> AMP + Diphosphate + Acetoacetyl-CoA (R01357, EC 6.2.1.16). Catalysed by acetoacetyl-CoA synthetase: JJN09_04385.
- (S)-3-Hydroxybutanoyl-CoA <=> (R)-3-Hydroxybutanoyl-CoA (R03276, EC 5.1.2.3). Catalysed by 3-hydroxyacyl-CoA dehydrogenase / enoyl-CoA hydratase / 3-hydroxybutyryl-CoA epimerase: JJN09_28895; 3-hydroxyacyl-CoA dehydrogenase / enoyl-CoA hydratase / 3-hydroxybutyryl-CoA epimerase / enoyl-CoA isomerase: fadB.
- (R)-3-Hydroxybutanoyl-CoA <=> Poly-beta-hydroxybutyrate. n (R)-3-Hydroxybutanoyl-CoA <=> Poly-beta-hydroxybutyrate + n CoA (R04254, EC 2.3.1.304). Catalysed by poly[(R)-3-hydroxyalkanoate] polymerase subunit PhaC: phaC (JJN09_16510), phaC (JJN09_16520).
- 3-Oxopropanoate <=> beta-Alanine. L-Alanine + 3-Oxopropanoate <=> Pyruvate + beta-Alanine (R00907, EC 2.6.1.18). Catalysed by beta-alanine--pyruvate transaminase: JJN09_15025.
- 3-Oxopropanoate <=> beta-Alanine. beta-Alanine + 2-Oxoglutarate <=> 3-Oxopropanoate + L-Glutamate (R00908, EC 2.6.1.19). Catalysed by 4-aminobutyrate aminotransferase / (S)-3-amino-2-methylpropionate transaminase / 5-aminovalerate transaminase: JJN09_13455.
- Propanoyl-CoA <=> Propanoyl phosphate. Propanoyl-CoA + Orthophosphate <=> Propanoyl phosphate + CoA (R00921, EC 2.3.1.8). Catalysed by phosphate acetyltransferase: pta.
- Propanoyl-CoA <=> 2-Methylacetoacetyl-CoA. Propanoyl-CoA + Acetyl-CoA <=> CoA + 2-Methylacetoacetyl-CoA (R00927, EC 2.3.1.16). Catalysed by acetyl-CoA acyltransferase: JJN09_05400, JJN09_05570, fadA, JJN09_17505.
- Propanoyl-CoA <=> Enzyme N6-(S-propyldihydrolipoyl)lysine. Propanoyl-CoA + Enzyme N6-(dihydrolipoyl)lysine <=> CoA + Enzyme N6-(S-propyldihydrolipoyl)lysine (R10998, EC 2.3.1.168). Catalysed by 2-oxoisovalerate dehydrogenase E2 component (dihydrolipoyl transacylase): JJN09_08480.
- Fumarate <=> L-Aspartate. L-Aspartate <=> Fumarate + Ammonia (R00490, EC 4.3.1.1). Catalysed by aspartate ammonia-lyase: aspA (JJN09_19730).
- L-Glutamate <=> L-Glutamine. L-Glutamine + H2O <=> L-Glutamate + Ammonia (R00256, EC 3.5.1.2, 3.5.1.38, 6.3.5.5). Catalysed by glutaminase: glsB (JJN09_08040); carbamoyl-phosphate synthase large subunit: carB; carbamoyl-phosphate synthase small subunit: carA; glutamin-(asparagin-)ase: JJN09_23655.
- 2-Oxoglutaramate <=> 2-Oxoglutarate. 2-Oxoglutaramate + H2O <=> 2-Oxoglutarate + Ammonia (R00269, EC 3.5.1.3). Catalysed by omega-amidase: JJN09_13160.
- L-Glutamate <=> D-Glutamate (R00260, EC 5.1.1.3). Catalysed by glutamate racemase: JJN09_27985.
- 2-Oxoglutarate <=> L-Glutamate. 2 L-Glutamate + NADP+ <=> L-Glutamine + 2-Oxoglutarate + NADPH + H+ (R00114, EC 1.4.1.13). Catalysed by glutamate synthase (NADPH) large chain: gltB; glutamate synthase (NADPH) small chain: JJN09_16410.
- L-Glutamate <=> (S)-1-Pyrroline-5-carboxylate. (S)-1-Pyrroline-5-carboxylate + NAD+ + 2 H2O <=> L-Glutamate + NADH + H+ (R00707, EC 1.2.1.88). Catalysed by RHH-type transcriptional regulator, proline utilization regulon repressor / proline dehydrogenase / delta 1-pyrroline-5-carboxylate dehydrogenase: putA.
- 2-Oxoglutarate <=> L-Glutamate. L-Glutamate + NAD+ + H2O <=> 2-Oxoglutarate + Ammonia + NADH + H+ (R00243, EC 1.4.1.2). Catalysed by glutamate dehydrogenase: JJN09_26790.
- Glyoxylate <=> 2-Hydroxy-3-oxopropanoate. 2 Glyoxylate <=> 2-Hydroxy-3-oxopropanoate + CO2 (R00013, EC 4.1.1.47). Catalysed by tartronate-semialdehyde synthase: gcl (JJN09_24680).
- Glyoxylate <=> Glycolate. Glycolate + NADP+ <=> Glyoxylate + NADPH + H+ (R00465, EC 1.1.1.79). Catalysed by glyoxylate/hydroxypyruvate/2-ketogluconate reductase: JJN09_02660.
- (4R)-4-Hydroxy-2-oxoglutarate <=> L-erythro-4-Hydroxyglutamate. L-erythro-4-Hydroxyglutamate + 2-Oxoglutarate <=> (4R)-4-Hydroxy-2-oxoglutarate + L-Glutamate (R05052, EC 2.6.1.1). Catalysed by aspartate aminotransferase: JJN09_29175.
- L-erythro-4-Hydroxyglutamate <=> L-1-Pyrroline-3-hydroxy-5-carboxylate. L-1-Pyrroline-3-hydroxy-5-carboxylate + NAD+ + 2 H2O <=> L-erythro-4-Hydroxyglutamate + NADH + H+ (R04444, EC 1.2.1.88). Catalysed by RHH-type transcriptional regulator, proline utilization regulon repressor / proline dehydrogenase / delta 1-pyrroline-5-carboxylate dehydrogenase: putA.
- L-erythro-4-Hydroxyglutamate <=> L-1-Pyrroline-3-hydroxy-5-carboxylate. L-1-Pyrroline-3-hydroxy-5-carboxylate + NADP+ + 2 H2O <=> L-erythro-4-Hydroxyglutamate + NADPH + H+ (R04445, EC 1.2.1.88). Catalysed by RHH-type transcriptional regulator, proline utilization regulon repressor / proline dehydrogenase / delta 1-pyrroline-5-carboxylate dehydrogenase: putA.
- L-erythro-4-Hydroxyglutamate <=> L-4-Hydroxyglutamate semialdehyde. L-erythro-4-Hydroxyglutamate + NADH + H+ <=> L-4-Hydroxyglutamate semialdehyde + NAD+ + H2O (R05051, EC 1.2.1.88). Catalysed by RHH-type transcriptional regulator, proline utilization regulon repressor / proline dehydrogenase / delta 1-pyrroline-5-carboxylate dehydrogenase: putA.
- Glyoxylate <=> Glycolate. Glycolate + Acceptor <=> Glyoxylate + Reduced acceptor (R00476, EC 1.1.99.14). Catalysed by glycolate dehydrogenase FAD-linked subunit: glcD; glycolate dehydrogenase FAD-binding subunit: glcE; glycolate dehydrogenase iron-sulfur subunit: glcF.
- Glycolaldehyde <=> Glycolate. Glycolaldehyde + NAD+ + H2O <=> Glycolate + NADH + H+ (R01333, EC 1.2.1.21). Catalysed by lactaldehyde dehydrogenase / glycolaldehyde dehydrogenase: aldA (JJN09_07650).
- Pyridoxine <=> Pyridoxine phosphate. ATP + Pyridoxine <=> ADP + Pyridoxine phosphate (R01909, EC 2.7.1.35). Catalysed by pyridoxine kinase: pdxY (JJN09_19855).
- Hydroxypyruvate <=> 2-Hydroxy-3-oxopropanoate (R01394, EC 5.3.1.22). Catalysed by hydroxypyruvate isomerase: hyi (JJN09_24675).
- Glycine <=> L-Threonine. L-Threonine <=> Glycine + Acetaldehyde (R00751, EC 4.1.2.48). Catalysed by threonine aldolase: ltaE (JJN09_14860), JJN09_20685.
- Glycine <=> Hydrogen cyanide. Glycine + 2 Acceptor <=> Hydrogen cyanide + CO2 + 2 Reduced acceptor (R05704, EC 1.4.99.5). Catalysed by hydrogen cyanide synthase HcnA: hcnA (JJN09_08625); hydrogen cyanide synthase HcnB: hcnB (JJN09_08620); hydrogen cyanide synthase HcnC: hcnC (JJN09_08615).
- Ammonia <=> Carbamoyl phosphate. ATP + Ammonia + HCO3- <=> ADP + Carbamoyl phosphate + H2O (R00150, EC 2.7.2.2). Catalysed by carbamate kinase: arcC (JJN09_14270).
- alpha-Aminopropiononitrile <=> Alanine. alpha-Aminopropiononitrile + 2 H2O <=> Alanine + Ammonia (R03542, EC 3.5.5.1). Catalysed by nitrilase: JJN09_06400.
- gamma-Amino-gamma-cyanobutanoate <=> Glutamate. gamma-Amino-gamma-cyanobutanoate + 2 H2O <=> Glutamate + Ammonia (R01887, EC 3.5.5.1). Catalysed by nitrilase: JJN09_06400.
- Oxaloacetate <=> Pyruvate. Oxaloacetate <=> Pyruvate + CO2 (R00217, EC 4.1.1.112). Catalysed by oxaloacetate decarboxylase: JJN09_11005.
- Acetate <=> Acetyl adenylate. ATP + Acetate <=> Diphosphate + Acetyl adenylate (R00316, EC 6.2.1.1). Catalysed by acetyl-CoA synthetase: JJN09_05060, acs.
- Acetyl adenylate <=> Acetyl-CoA. Acetyl adenylate + CoA <=> AMP + Acetyl-CoA (R00236, EC 6.2.1.1). Catalysed by acetyl-CoA synthetase: JJN09_05060, acs.
- Acetaldehyde <=> Acetate. Acetaldehyde + NAD+ + H2O <=> Acetate + NADH + H+ (R00710, EC 1.2.1.3). Catalysed by aldehyde dehydrogenase (NAD+): JJN09_12445.
- Acetaldehyde <=> Acetate. Acetaldehyde + NADP+ + H2O <=> Acetate + NADPH + H+ (R00711, EC 1.2.1.-). Catalysed by aldehyde dehydrogenase: JJN09_22685.
- Acetaldehyde <=> Phosphonoacetaldehyde. Phosphonoacetaldehyde + H2O <=> Acetaldehyde + Orthophosphate (R00747, EC 3.11.1.1). Catalysed by phosphonoacetaldehyde hydrolase: JJN09_09495.
- D-Ribose 1,5-bisphosphate <=> 5-Phospho-alpha-D-ribose 1-diphosphate. D-Ribose 1,5-bisphosphate + ATP <=> 5-Phospho-alpha-D-ribose 1-diphosphate + ADP (R06836, EC 2.7.4.23). Catalysed by ribose 1,5-bisphosphokinase: phnN (JJN09_14915).
- (R)-Lactate <=> Methylglyoxal. (R)-Lactate <=> Methylglyoxal + H2O (R09796, EC 4.2.1.130). Catalysed by D-lactate dehydratase / protein deglycase: hchA (JJN09_04640).
- Methylglyoxal <=> Pyruvate. Methylglyoxal + NAD+ + H2O <=> Pyruvate + NADH + H+ (R00203, EC 1.2.1.22). Catalysed by lactaldehyde dehydrogenase / glycolaldehyde dehydrogenase: aldA.
- Pyruvate <=> Acetyl-CoA. Pyruvate + CoA + NAD+ <=> Acetyl-CoA + CO2 + NADH + H+ (R00209, EC 1.2.1.104). Catalysed by pyruvate dehydrogenase E1 component: aceE (JJN09_16160); dihydrolipoyl dehydrogenase: lpdA; pyruvate dehydrogenase E2 component (dihydrolipoyllysine-residue acetyltransferase): aceF (JJN09_16165).
- Pyruvate <=> (R)-Lactate. (R)-Lactate + Acceptor <=> Pyruvate + Reduced acceptor (R00297, EC 1.1.99.6). Catalysed by D-lactate dehydrogenase: JJN09_03610.
- Pyruvate <=> (R)-Lactate. (R)-Lactate + NAD+ <=> Pyruvate + NADH + H+ (R00704, EC 1.1.1.28). Catalysed by D-lactate dehydrogenase: JJN09_16795.
- Pyruvate <=> L-Cysteine. L-Cysteine + H2O <=> Hydrogen sulfide + Pyruvate + Ammonia (R00782, EC 4.4.1.1, 4.4.1.13, 4.4.1.28). Catalysed by cystathionine gamma-lyase: JJN09_26530; cysteine-S-conjugate beta-lyase: JJN09_05790; L-cysteine desulfidase: JJN09_01130.
